Glycerophospholipid metabolism in Citrobacter nov ERR2221352 (part 2 of 2)
Subsystem of AGORA2 Citrobacter nov ERR2221352, a genome-scale metabolic model of Citrobacter nov ERR2221352, version 2.01. It holds 191 reactions and 29 genes.

reaction | equation | compartment | EC | gene rule | PMID
DASYNAI17: anteisoheptadecanoyl-phosphatidate cytidylyltransferase | CTP + H+ + 1,2-dianteisoheptadecanoyl-sn-glycerol 3-phosphate (14-methyl-hexadecanoyl, anteiso-C17) -> CDP-1,2-dianteisoheptadecanoylglycerol (14-methyl-hexadecanoyl, anteiso-C17) + Diphosphate | cytosol | 2.7.7.41 | ERR2221352.contigs.RAST.CDS.2344 | -
PGSAAI17: anteisoheptadecanoyl-CDPdiacylglycerolsn-glycerol-3-phosphate 3-phosphatidyltransferase | CDP-1,2-dianteisoheptadecanoylglycerol (14-methyl-hexadecanoyl, anteiso-C17) + Glycerol 3-phosphate -> CMP + H+ + Phosphatidylglycerophosphate (14-methyl-hexadecanoyl, anteiso-C17) | cytosol | 2.7.8.5 | ERR2221352.contigs.RAST.CDS.3978 | -
PGPPAI17: anteisoheptadecanoyl-Phosphatidylglycerophosphate phosphohydrolase | H2O + Phosphatidylglycerophosphate (14-methyl-hexadecanoyl, anteiso-C17) -> Phosphatidylglycerol (14-methyl-hexadecanoyl, anteiso-C17) + phosphate | cytosol | 3.1.3.27 | ERR2221352.contigs.RAST.CDS.2173 or ERR2221352.contigs.RAST.CDS.3266 | -
PSSAAI17: anteisoheptadecanoyl-CDPdiacylglycerol-serine O-phosphatidyltransferase | CDP-1,2-dianteisoheptadecanoylglycerol (14-methyl-hexadecanoyl, anteiso-C17) + L-serine -> CMP + H+ + Phosphatidylserine (14-methyl-hexadecanoyl, anteiso-C17) | cytosol | 2.7.8.8 | ERR2221352.contigs.RAST.CDS.621 | -
PSDAI17: anteisoheptadecanoyl-phosphatidylserine decarboxylase | H+ + Phosphatidylserine (14-methyl-hexadecanoyl, anteiso-C17) -> CO2 + Phosphatidylethanolamine (14-methyl-hexadecanoyl, anteiso-C17) | cytosol | 4.1.1.65 | ERR2221352.contigs.RAST.CDS.2764 | -
G3PATI14: isotetradecanoyl-glycerol-3-phosphate O-acyltransferase | Glycerol 3-phosphate + H+ + fa1coa,Iso-C14:0 CoA Isotetradecanoyl-CoA -> 1-isotetradecanoyl-sn-glycerol 3-phosphate (12-methyl-tridecanoyl, iso-C14) + CoA | cytosol | 2.3.1.15 | ERR2221352.contigs.RAST.CDS.525 or (ERR2221352.contigs.RAST.CDS.2852 and ERR2221352.contigs.RAST.CDS.3514) | -
ACOAAGPATI14: isotetradecanoyl-1-acylglycerol-3-phosphate O-acyltransferase | 1-isotetradecanoyl-sn-glycerol 3-phosphate (12-methyl-tridecanoyl, iso-C14) + fa1coa,Iso-C14:0 CoA Isotetradecanoyl-CoA -> CoA + H+ + 1,2-diisotetradecanoyl-sn-glycerol 3-phosphate (12-methyl-tridecanoyl, iso-C14) | cytosol | 2.3.1.51 | ERR2221352.contigs.RAST.CDS.3552 | -
DASYNI14: isotetradecanoyl-phosphatidate cytidylyltransferase | CTP + H+ + 1,2-diisotetradecanoyl-sn-glycerol 3-phosphate (12-methyl-tridecanoyl, iso-C14) -> CDP-1,2-diisotetradecanoylglycerol (12-methyl-tridecanoyl, iso-C14) + Diphosphate | cytosol | 2.7.7.41 | ERR2221352.contigs.RAST.CDS.2344 | -
PGSAI14: isotetradecanoyl-CDPdiacylglycerolsn-glycerol-3-phosphate 3-phosphatidyltransferase | CDP-1,2-diisotetradecanoylglycerol (12-methyl-tridecanoyl, iso-C14) + Glycerol 3-phosphate -> CMP + H+ + Phosphatidylglycerophosphate (12-methyltridecanoyl, iso-C14) | cytosol | 2.7.8.5 | ERR2221352.contigs.RAST.CDS.3978 | -
PGPPI14: isotetradecanoyl-Phosphatidylglycerophosphate phosphohydrolase | H2O + Phosphatidylglycerophosphate (12-methyltridecanoyl, iso-C14) -> Phosphatidylglycerol (12-methyltridecanoyl, iso-C14) + phosphate | cytosol | 3.1.3.27 | ERR2221352.contigs.RAST.CDS.2173 or ERR2221352.contigs.RAST.CDS.3266 | -
PSSAI14: isotetradecanoyl-CDPdiacylglycerol-serine O-phosphatidyltransferase | CDP-1,2-diisotetradecanoylglycerol (12-methyl-tridecanoyl, iso-C14) + L-serine -> CMP + H+ + Phosphatidylserine (12-methyl-tridecanoyl, iso-C14) | cytosol | 2.7.8.8 | ERR2221352.contigs.RAST.CDS.621 | -
PSDI14: isotetradecanoyl-phosphatidylserine decarboxylase | H+ + Phosphatidylserine (12-methyl-tridecanoyl, iso-C14) -> CO2 + Phosphatidylethanolamine (12-methyl-tridecanoyl, iso-C14) | cytosol | 4.1.1.65 | ERR2221352.contigs.RAST.CDS.2764 | -
G3PATI15: isopentadecanoyl-glycerol-3-phosphate O-acyltransferase | Glycerol 3-phosphate + H+ + fa3coa,Iso-C15:0 CoA Isopentadecanoyl-CoA -> 1-isopentadecanoyl-sn-glycerol 3-phosphate (13-methyl-tetradecanoyl, iso-C15) + CoA | cytosol | 2.3.1.15 | ERR2221352.contigs.RAST.CDS.525 or (ERR2221352.contigs.RAST.CDS.2852 and ERR2221352.contigs.RAST.CDS.3514) | -
ACOAAGPATI15: isopentadecanoyl-1-acylglycerol-3-phosphate O-acyltransferase | 1-isopentadecanoyl-sn-glycerol 3-phosphate (13-methyl-tetradecanoyl, iso-C15) + fa3coa,Iso-C15:0 CoA Isopentadecanoyl-CoA -> CoA + H+ + 1,2-diisopentadecanoyl-sn-glycerol 3-phosphate (13-methyl-tetradecanoyl, iso-C15) | cytosol | 2.3.1.51 | ERR2221352.contigs.RAST.CDS.3552 | -
DASYNI15: isopentadecanoyl-phosphatidate cytidylyltransferase | CTP + H+ + 1,2-diisopentadecanoyl-sn-glycerol 3-phosphate (13-methyl-tetradecanoyl, iso-C15) -> CDP-1,2-diisopentadecanoylglycerol (13-methyl-tetradecanoyl, iso-C15) + Diphosphate | cytosol | 2.7.7.41 | ERR2221352.contigs.RAST.CDS.2344 | -
PGSAI15: isopentadecanoyl-CDPdiacylglycerolsn-glycerol-3-phosphate 3-phosphatidyltransferase | CDP-1,2-diisopentadecanoylglycerol (13-methyl-tetradecanoyl, iso-C15) + Glycerol 3-phosphate -> CMP + H+ + Phosphatidylglycerophosphate (13-methyltetradecanoyl, iso-C15) | cytosol | 2.7.8.5 | ERR2221352.contigs.RAST.CDS.3978 | -
PGPPI15: isopentadecanoyl-Phosphatidylglycerophosphate phosphohydrolase | H2O + Phosphatidylglycerophosphate (13-methyltetradecanoyl, iso-C15) -> Phosphatidylglycerol (13-methyltetradecanoyl, iso-C15) + phosphate | cytosol | 3.1.3.27 | ERR2221352.contigs.RAST.CDS.2173 or ERR2221352.contigs.RAST.CDS.3266 | -
PSSAI15: isopentadecanoyl-CDPdiacylglycerol-serine O-phosphatidyltransferase | CDP-1,2-diisopentadecanoylglycerol (13-methyl-tetradecanoyl, iso-C15) + L-serine -> CMP + H+ + Phosphatidylserine (13-methyl-tetradecanoyl, iso-C15) | cytosol | 2.7.8.8 | ERR2221352.contigs.RAST.CDS.621 | -
PSDI15: isopentadecanoyl-phosphatidylserine decarboxylase | H+ + Phosphatidylserine (13-methyl-tetradecanoyl, iso-C15) -> CO2 + Phosphatidylethanolamine (13-methyl-tetradecanoyl, iso-C15) | cytosol | 4.1.1.65 | ERR2221352.contigs.RAST.CDS.2764 | -
G3PATI16: isohexadecanoyl-glycerol-3-phosphate O-acyltransferase | Glycerol 3-phosphate + H+ + fa6coa,Iso-C16:0 CoA Isohexadecanoyl-CoA -> 1-isohexadecanoyl-sn-glycerol 3-phosphate (14-methyl-pentadecanoyl, iso-C16) + CoA | cytosol | 2.3.1.15 | ERR2221352.contigs.RAST.CDS.525 or (ERR2221352.contigs.RAST.CDS.2852 and ERR2221352.contigs.RAST.CDS.3514) | -
ACOAAGPATI16: isohexadecanoyl-1-acylglycerol-3-phosphate O-acyltransferase | 1-isohexadecanoyl-sn-glycerol 3-phosphate (14-methyl-pentadecanoyl, iso-C16) + fa6coa,Iso-C16:0 CoA Isohexadecanoyl-CoA -> CoA + H+ + 1,2-diisohexadecanoyl-sn-glycerol 3-phosphate (14-methyl-pentadecanoyl, iso-C16) | cytosol | 2.3.1.51 | ERR2221352.contigs.RAST.CDS.3552 | -
DASYNI16: isohexadecanoyl-phosphatidate cytidylyltransferase | CTP + H+ + 1,2-diisohexadecanoyl-sn-glycerol 3-phosphate (14-methyl-pentadecanoyl, iso-C16) -> CDP-1,2-diisohexadecanoylglycerol (14-methyl-pentadecanoyl, iso-C16) + Diphosphate | cytosol | 2.7.7.41 | ERR2221352.contigs.RAST.CDS.2344 | -
PGSAI16: isohexadecanoyl-CDPdiacylglycerolsn-glycerol-3-phosphate 3-phosphatidyltransferase | CDP-1,2-diisohexadecanoylglycerol (14-methyl-pentadecanoyl, iso-C16) + Glycerol 3-phosphate -> CMP + H+ + Phosphatidylglycerophosphate (14-methylpentadecanoyl, iso-C16) | cytosol | 2.7.8.5 | ERR2221352.contigs.RAST.CDS.3978 | -
PGPPI16: isohexadecanoyl-Phosphatidylglycerophosphate phosphohydrolase | H2O + Phosphatidylglycerophosphate (14-methylpentadecanoyl, iso-C16) -> Phosphatidylglycerol (14-methylpentadecanoyl, iso-C16) + phosphate | cytosol | 3.1.3.27 | ERR2221352.contigs.RAST.CDS.2173 or ERR2221352.contigs.RAST.CDS.3266 | -
PSSAI16: isohexadecanoyl-CDPdiacylglycerol-serine O-phosphatidyltransferase | CDP-1,2-diisohexadecanoylglycerol (14-methyl-pentadecanoyl, iso-C16) + L-serine -> CMP + H+ + Phosphatidylserine (14-methyl-pentadecanoyl, iso-C16) | cytosol | 2.7.8.8 | ERR2221352.contigs.RAST.CDS.621 | -
PSDI16: isohexadecanoyl-phosphatidylserine decarboxylase | H+ + Phosphatidylserine (14-methyl-pentadecanoyl, iso-C16) -> CO2 + Phosphatidylethanolamine (14-methyl-pentadecanoyl, iso-C16) | cytosol | 4.1.1.65 | ERR2221352.contigs.RAST.CDS.2764 | -
G3PATI17: isoheptadecanoyl-glycerol-3-phosphate O-acyltransferase | Glycerol 3-phosphate + fa11coa, Iso-C17:0 CoA Isoheptadecanoyl-CoA -> 1-isoheptadecanoyl-sn-glycerol 3-phosphate (15-methyl-hexadecanoyl, iso-C17) + CoA | cytosol | 2.3.1.15 | ERR2221352.contigs.RAST.CDS.525 or (ERR2221352.contigs.RAST.CDS.2852 and ERR2221352.contigs.RAST.CDS.3514) | -
ACOAAGPATI17: isoheptadecanoyl-1-acylglycerol-3-phosphate O-acyltransferase | 1-isoheptadecanoyl-sn-glycerol 3-phosphate (15-methyl-hexadecanoyl, iso-C17) + fa11coa, Iso-C17:0 CoA Isoheptadecanoyl-CoA -> CoA + 1,2-diisoheptadecanoyl-sn-glycerol 3-phosphate (15-methyl-hexadecanoyl, iso-C17) | cytosol | 2.3.1.51 | ERR2221352.contigs.RAST.CDS.3552 | -
DASYNI17: isoheptadecanoyl-phosphatidate cytidylyltransferase | CTP + H+ + 1,2-diisoheptadecanoyl-sn-glycerol 3-phosphate (15-methyl-hexadecanoyl, iso-C17) -> CDP-1,2-diisoheptadecanoylglycerol (15-methyl-hexadecanoyl, iso-C17) + Diphosphate | cytosol | 2.7.7.41 | ERR2221352.contigs.RAST.CDS.2344 | -
PGSAI17: isoheptadecanoyl-CDPdiacylglycerolsn-glycerol-3-phosphate 3-phosphatidyltransferase | CDP-1,2-diisoheptadecanoylglycerol (15-methyl-hexadecanoyl, iso-C17) + Glycerol 3-phosphate -> CMP + H+ + Phosphatidylglycerophosphate (15-methyl-hexadecanoyl, iso-C17) | cytosol | 2.7.8.5 | ERR2221352.contigs.RAST.CDS.3978 | -
PGPPI17: isoheptadecanoyl-Phosphatidylglycerophosphate phosphohydrolase | H2O + Phosphatidylglycerophosphate (15-methyl-hexadecanoyl, iso-C17) -> Phosphatidylglycerol (15-methyl-hexadecanoyl, iso-C17) + phosphate | cytosol | 3.1.3.27 | ERR2221352.contigs.RAST.CDS.2173 or ERR2221352.contigs.RAST.CDS.3266 | -
PSSAI17: isoheptadecanoyl-CDPdiacylglycerol-serine O-phosphatidyltransferase | CDP-1,2-diisoheptadecanoylglycerol (15-methyl-hexadecanoyl, iso-C17) + L-serine -> CMP + H+ + Phosphatidylserine (15-methyl-hexadecanoyl, iso-C17) | cytosol | 2.7.8.8 | ERR2221352.contigs.RAST.CDS.621 | -
PSDI17: isoheptadecanoyl-phosphatidylserine decarboxylase | H+ + Phosphatidylserine (15-methyl-hexadecanoyl, iso-C17) -> CO2 + Phosphatidylethanolamine (15-methyl-hexadecanoyl, iso-C17) | cytosol | 4.1.1.65 | ERR2221352.contigs.RAST.CDS.2764 | -
G3PD2: glycerol-3-phosphate dehydrogenase (NADP) | Glycerol 3-phosphate + NADP+ -> Dihydroxyacetone phosphate + H+ + NADPH | cytosol | 1.1.1.94 | ERR2221352.contigs.RAST.CDS.1291 | -
G3PD5: glycerol-3-phosphate dehydrogenase (ubiquinone-8) | Glycerol 3-phosphate + Ubiquinone-8 -> Dihydroxyacetone phosphate + Ubiquinol-8 | cytosol | 1.1.99.5 | ERR2221352.contigs.RAST.CDS.265 or (ERR2221352.contigs.RAST.CDS.4317 and ERR2221352.contigs.RAST.CDS.4318) | -
G3PD6: glycerol-3-phosphate dehydrogenase (menaquinone-8) | Glycerol 3-phosphate + Menaquinone 8 -> Dihydroxyacetone phosphate + Menaquinol 8 | cytosol | 1.1.99.5 | ERR2221352.contigs.RAST.CDS.265 or (ERR2221352.contigs.RAST.CDS.4318 and ERR2221352.contigs.RAST.CDS.4317) | -
G3PD7: glycerol-3-phosphate dehydrogenase (demethylmenaquinone-8) | 2-Demethylmenaquinone 8 + Glycerol 3-phosphate -> 2-Demethylmenaquinol 8 + Dihydroxyacetone phosphate | cytosol | 1.1.99.5 | ERR2221352.contigs.RAST.CDS.265 or (ERR2221352.contigs.RAST.CDS.4318 and ERR2221352.contigs.RAST.CDS.4317) | -
G3PD8i: glycerol 3 phosphate dehydrogenase FAD irreversible | FAD + Glycerol 3-phosphate -> Dihydroxyacetone phosphate + FADH2 | cytosol | - | ERR2221352.contigs.RAST.CDS.4318 or ERR2221352.contigs.RAST.CDS.265 or ERR2221352.contigs.RAST.CDS.4317 | -
PSSA140: Phosphatidylserine syntase (n-C14:0) | CDP-1,2-ditetradecanoylglycerol + L-serine -> CMP + H+ + phosphatidylserine (ditetradecanoyl, n-C14:0) | cytosol | 2.7.8.8 | ERR2221352.contigs.RAST.CDS.621 | -
PSD140: Phosphatidylserine decarboxylase (n-C14:0) | H+ + phosphatidylserine (ditetradecanoyl, n-C14:0) -> CO2 + phosphatidylethanolamine (ditetradecanoyl, n-C14:0) | cytosol | 4.1.1.65 | ERR2221352.contigs.RAST.CDS.2764 | -
DAGK120: diacylglycerol kinase (n-C12:0) | 1,2-Diacyl-sn-glycerol (didodecanoyl, n-C12:0) + ATP -> ADP + H+ + 1,2-didodecanoyl-sn-glycerol 3-phosphate | cytosol | 2.7.1.107 | ERR2221352.contigs.RAST.CDS.526 | -
DAGK140: diacylglycerol kinase (n-C14:0) | 1,2-Diacyl-sn-glycerol (ditetradecanoyl, n-C14:0) + ATP -> ADP + H+ + 1,2-ditetradecanoyl-sn-glycerol 3-phosphate | cytosol | 2.7.1.107 | ERR2221352.contigs.RAST.CDS.526 | -
DAGK141: diacylglycerol kinase (n-C14:1) | 1,2-Diacyl-sn-glycerol (ditetradec-7-enoyl, n-C14:1) + ATP -> ADP + H+ + 1,2-ditetradec-7-enoyl-sn-glycerol 3-phosphate | cytosol | 2.7.1.107 | ERR2221352.contigs.RAST.CDS.526 | -
DAGK160: diacylglycerol kinase (n-C16:0) | 1,2-Diacyl-sn-glycerol (dihexadecanoyl, n-C16:0) + ATP -> ADP + H+ + 1,2-dihexadecanoyl-sn-glycerol 3-phosphate | cytosol | 2.7.1.107 | ERR2221352.contigs.RAST.CDS.526 | -
DAGK161: diacylglycerol kinase (n-C16:1) | 1,2-Diacyl-sn-glycerol (dihexadec-9-enoyl, n-C16:1) + ATP -> ADP + H+ + 1,2-dihexadec-9-enoyl-sn-glycerol 3-phosphate | cytosol | 2.7.1.107 | ERR2221352.contigs.RAST.CDS.526 | -
DAGK180: diacylglycerol kinase (n-C18:0) | 1,2-Diacyl-sn-glycerol (dioctadecanoyl, n-C18:0) + ATP -> ADP + H+ + 1,2-dioctadecanoyl-sn-glycerol 3-phosphate | cytosol | 2.7.1.107 | ERR2221352.contigs.RAST.CDS.526 | -
DAGK181: diacylglycerol kinase (n-C18:1) | 1,2-Diacyl-sn-glycerol (dioctadec-11-enoyl, n-C18:1) + ATP -> ADP + H+ + 1,2-dioctadec-11-enoyl-sn-glycerol 3-phosphate | cytosol | 2.7.1.107 | ERR2221352.contigs.RAST.CDS.526 | -
GPDDA1: Glycerophosphodiester Phosphodiesterase (Glycerophosphocholine) | sn-Glycero-3-phosphocholine + H2O -> Choline + Glycerol 3-phosphate + H+ | cytosol | 3.1.4.2, 3.1.4.46 | ERR2221352.contigs.RAST.CDS.1210 or ERR2221352.contigs.RAST.CDS.4315 | -
IAHDGK: anteisoheptadecanoyl-Diacylglycerol kinase | 1,2-Dianteisoheptadecanoyl-sn-glycerol + ATP -> ADP + H+ + 1,2-dianteisoheptadecanoyl-sn-glycerol 3-phosphate (14-methyl-hexadecanoyl, anteiso-C17) | cytosol | 2.7.1.107 | ERR2221352.contigs.RAST.CDS.526 | -
IAPDGK: anteisopentadecanoyl-Diacylglycerol kinase | 1,2-Dianteisopentadecanoyl-sn-glycerol + ATP -> ADP + H+ + 1,2-dianteisopentadecanoyl-sn-glycerol 3-phosphate (12-methyl-tetradecanoyl, anteiso-C15) | cytosol | 2.7.1.107 | ERR2221352.contigs.RAST.CDS.526 | -
IHDGK: isoheptadecanoyl-Diacylglycerol kinase | 1,2-Diisoheptadecanoyl-sn-glycerol + ATP -> ADP + H+ + 1,2-diisoheptadecanoyl-sn-glycerol 3-phosphate (15-methyl-hexadecanoyl, iso-C17) | cytosol | 2.7.1.107 | ERR2221352.contigs.RAST.CDS.526 | -
IHXDGK: isohexadecanoyl-Diacylglycerol kinase | 1,2-Diisohexadecanoyl-sn-glycerol + ATP -> ADP + H+ + 1,2-diisohexadecanoyl-sn-glycerol 3-phosphate (14-methyl-pentadecanoyl, iso-C16) | cytosol | 2.7.1.107 | ERR2221352.contigs.RAST.CDS.526 | -
IPDGK: isopentadecanoyl-Diacylglycerol kinase | 1,2-Diisopentadecanoyl-sn-glycerol + ATP -> ADP + H+ + 1,2-diisopentadecanoyl-sn-glycerol 3-phosphate (13-methyl-tetradecanoyl, iso-C15) | cytosol | 2.7.1.107 | ERR2221352.contigs.RAST.CDS.526 | -
ITDGK: isotetradecanoyl-Diacylglycerol kinase | 1,2-Diisotetradecanoyl-sn-glycerol + ATP -> ADP + H+ + 1,2-diisotetradecanoyl-sn-glycerol 3-phosphate (12-methyl-tridecanoyl, iso-C14) | cytosol | 2.7.1.107 | ERR2221352.contigs.RAST.CDS.526 | -
LPLIPAL1E120: Lysophospholipase L1 (2-acylglycerophosphoethanolamine, n-C12:0) | 1-Acyl-sn-glycero-3-phosphoethanolamine (n-C12:0) + H2O -> laurate + sn-Glycero-3-phosphoethanolamine + H+ | cytosol | 3.1.1.5 | ERR2221352.contigs.RAST.CDS.325 | -
GPDDA2: Glycerophosphodiester phosphodiesterase (Glycerophosphoethanolamine) | sn-Glycero-3-phosphoethanolamine + H2O -> Ethanolamine + Glycerol 3-phosphate + H+ | cytosol | 3.1.4.46 | ERR2221352.contigs.RAST.CDS.1210 or ERR2221352.contigs.RAST.CDS.4315 | -
LPLIPAL1E140: Lysophospholipase L1 (2-acylglycerophosphoethanolamine, n-C14:0) | 1-Acyl-sn-glycero-3-phosphoethanolamine (n-C14:0) + H2O -> sn-Glycero-3-phosphoethanolamine + H+ + tetradecanoate (n-C14:0) | cytosol | 3.1.1.5 | ERR2221352.contigs.RAST.CDS.325 | -
LPLIPAL1E141: Lysophospholipase L1 (2-acylglycerophosphoethanolamine, n-C14:1) | 1-Acyl-sn-glycero-3-phosphoethanolamine (n-C14:1) + H2O -> sn-Glycero-3-phosphoethanolamine + H+ + tetradecenoate (n-C14:1) | cytosol | 3.1.1.5 | ERR2221352.contigs.RAST.CDS.325 | -
LPLIPAL1E160: Lysophospholipase L1 (2-acylglycerophosphoethanolamine, n-C16:0) | 1-Acyl-sn-glycero-3-phosphoethanolamine (n-C16:0) + H2O -> sn-Glycero-3-phosphoethanolamine + H+ + Hexadecanoate (n-C16:0) | cytosol | 3.1.1.5 | ERR2221352.contigs.RAST.CDS.325 | -
LPLIPAL1E161: Lysophospholipase L1 (2-acylglycerophosphoethanolamine, n-C16:1) | 1-Acyl-sn-glycero-3-phosphoethanolamine (n-C16:1) + H2O -> sn-Glycero-3-phosphoethanolamine + H+ + Hexadecenoate (n-C16:1) | cytosol | 3.1.1.5 | ERR2221352.contigs.RAST.CDS.325 | -
LPLIPAL1E180: Lysophospholipase L1 (2-acylglycerophosphoethanolamine, n-C18:0) | 1-Acyl-sn-glycero-3-phosphoethanolamine (n-C18:0) + H2O -> sn-Glycero-3-phosphoethanolamine + H+ + octadecanoate (n-C18:0) | cytosol | 3.1.1.5 | ERR2221352.contigs.RAST.CDS.325 | -
LPLIPAL1E181: Lysophospholipase L1 (2-acylglycerophosphoethanolamine, n-C18:1) | 1-Acyl-sn-glycero-3-phosphoethanolamine (n-C18:1) + H2O -> sn-Glycero-3-phosphoethanolamine + H+ + octadecenoate (n-C18:1) | cytosol | 3.1.1.5 | ERR2221352.contigs.RAST.CDS.325 | -
LPLIPAL1G120: Lysophospholipase L1 (2-acylglycerophosphoglycerol, n-C12:0) | 1-Acyl-sn-glycero-3-phosphoglycerol (n-C12:0) + H2O -> laurate + Glycerophosphoglycerol + H+ | cytosol | 3.1.1.5 | ERR2221352.contigs.RAST.CDS.325 | -
GPDDA4: Glycerophosphodiester phosphodiesterase (Glycerophosphoglycerol) | Glycerophosphoglycerol + H2O -> Glycerol 3-phosphate + Glycerol + H+ | cytosol | 3.1.4.46 | ERR2221352.contigs.RAST.CDS.1210 or ERR2221352.contigs.RAST.CDS.4315 | -
LPLIPAL1G140: Lysophospholipase L1 (2-acylglycerophosphoglycerol, n-C14:0) | 1-Acyl-sn-glycero-3-phosphoglycerol (n-C14:0) + H2O -> Glycerophosphoglycerol + H+ + tetradecanoate (n-C14:0) | cytosol | 3.1.1.5 | ERR2221352.contigs.RAST.CDS.325 | -
LPLIPAL1G141: Lysophospholipase L1 (2-acylglycerophosphoglycerol, n-C14:1) | 1-Acyl-sn-glycero-3-phosphoglycerol (n-C14:1) + H2O -> Glycerophosphoglycerol + H+ + tetradecenoate (n-C14:1) | cytosol | 3.1.1.5 | ERR2221352.contigs.RAST.CDS.325 | -
LPLIPAL1G160: Lysophospholipase L1 (2-acylglycerophosphoglycerol, n-C16:0) | 1-Acyl-sn-glycero-3-phosphoglycerol (n-C16:0) + H2O -> Glycerophosphoglycerol + H+ + Hexadecanoate (n-C16:0) | cytosol | 3.1.1.5 | ERR2221352.contigs.RAST.CDS.325 | -
LPLIPAL1G161: Lysophospholipase L1 (2-acylglycerophosphoglycerol, n-C16:1) | 1-Acyl-sn-glycero-3-phosphoglycerol (n-C16:1) + H2O -> Glycerophosphoglycerol + H+ + Hexadecenoate (n-C16:1) | cytosol | 3.1.1.5 | ERR2221352.contigs.RAST.CDS.325 | -
LPLIPAL1G180: Lysophospholipase L1 (2-acylglycerophosphoglycerol, n-C18:0) | 1-Acyl-sn-glycero-3-phosphoglycerol (n-C18:0) + H2O -> Glycerophosphoglycerol + H+ + octadecanoate (n-C18:0) | cytosol | 3.1.1.5 | ERR2221352.contigs.RAST.CDS.325 | -
LPLIPAL1G181: Lysophospholipase L1 (2-acylglycerophosphoglycerol, n-C18:1) | 1-Acyl-sn-glycero-3-phosphoglycerol (n-C18:1) + H2O -> Glycerophosphoglycerol + H+ + octadecenoate (n-C18:1) | cytosol | 3.1.1.5 | ERR2221352.contigs.RAST.CDS.325 | -
LPLIPAL2A120: Lysophospholipase L2 (2-acylglycerophosphotidate, n-C12:0) | 2-dodecanoyl-sn-glycerol 3-phosphate + H2O -> laurate + Glycerol 3-phosphate + 2 H+ | cytosol | 3.1.1.5 | ERR2221352.contigs.RAST.CDS.325 | -
LPLIPAL2A140: Lysophospholipase L2 (2-acylglycerophosphotidate, n-C14:0) | 2-tetradecanoyl-sn-glycerol 3-phosphate + H2O -> Glycerol 3-phosphate + 2 H+ + tetradecanoate (n-C14:0) | cytosol | 3.1.1.5 | ERR2221352.contigs.RAST.CDS.325 | -
LPLIPAL2A141: Lysophospholipase L2 (2-acylglycerophosphotidate, n-C14:1) | 2-tetradec-7-enoyl-sn-glycerol 3-phosphate + H2O -> Glycerol 3-phosphate + 2 H+ + tetradecenoate (n-C14:1) | cytosol | 3.1.1.5 | ERR2221352.contigs.RAST.CDS.325 | -
LPLIPAL2A160: Lysophospholipase L2 (2-acylglycerophosphotidate, n-C16:0) | 2-hexadecanoyl-sn-glycerol 3-phosphate + H2O -> Glycerol 3-phosphate + 2 H+ + Hexadecanoate (n-C16:0) | cytosol | 3.1.1.5 | ERR2221352.contigs.RAST.CDS.325 | -
LPLIPAL2A161: Lysophospholipase L2 (2-acylglycerophosphotidate, n-C16:1) | 2-hexadec-9-enoyl-sn-glycerol 3-phosphate + H2O -> Glycerol 3-phosphate + 2 H+ + Hexadecenoate (n-C16:1) | cytosol | 3.1.1.5 | ERR2221352.contigs.RAST.CDS.325 | -
LPLIPAL2A180: Lysophospholipase L2 (2-acylglycerophosphotidate, n-C18:0) | 2-octadecanoyl-sn-glycerol 3-phosphate + H2O -> Glycerol 3-phosphate + 2 H+ + octadecanoate (n-C18:0) | cytosol | 3.1.1.5 | ERR2221352.contigs.RAST.CDS.325 | -
LPLIPAL2A181: Lysophospholipase L2 (2-acylglycerophosphotidate, n-C18:1) | 2-octadec-11-enoyl-sn-glycerol 3-phosphate + H2O -> Glycerol 3-phosphate + 2 H+ + octadecenoate (n-C18:1) | cytosol | 3.1.1.5 | ERR2221352.contigs.RAST.CDS.325 | -
LPLIPAL2E120: Lysophospholipase L2 (2-acylglycerophosphoethanolamine, n-C12:0) | 2-Acyl-sn-glycero-3-phosphoethanolamine (n-C12:0) + H2O -> laurate + sn-Glycero-3-phosphoethanolamine + H+ | cytosol | 3.1.1.5 | ERR2221352.contigs.RAST.CDS.325 | -
LPLIPAL2E140: Lysophospholipase L2 (2-acylglycerophosphoethanolamine, n-C14:0) | 2-Acyl-sn-glycero-3-phosphoethanolamine (n-C14:0) + H2O -> sn-Glycero-3-phosphoethanolamine + H+ + tetradecanoate (n-C14:0) | cytosol | 3.1.1.5 | ERR2221352.contigs.RAST.CDS.325 | -
LPLIPAL2E141: Lysophospholipase L2 (2-acylglycerophosphoethanolamine, n-C14:1) | 2-Acyl-sn-glycero-3-phosphoethanolamine (n-C14:1) + H2O -> sn-Glycero-3-phosphoethanolamine + H+ + tetradecenoate (n-C14:1) | cytosol | 3.1.1.5 | ERR2221352.contigs.RAST.CDS.325 | -
LPLIPAL2E160: Lysophospholipase L2 (2-acylglycerophosphoethanolamine, n-C16:0) | 2-Acyl-sn-glycero-3-phosphoethanolamine (n-C16:0) + H2O -> sn-Glycero-3-phosphoethanolamine + H+ + Hexadecanoate (n-C16:0) | cytosol | 3.1.1.5 | ERR2221352.contigs.RAST.CDS.325 | -
LPLIPAL2E161: Lysophospholipase L2 (2-acylglycerophosphoethanolamine, n-C16:1) | 2-Acyl-sn-glycero-3-phosphoethanolamine (n-C16:1) + H2O -> sn-Glycero-3-phosphoethanolamine + H+ + Hexadecenoate (n-C16:1) | cytosol | 3.1.1.5 | ERR2221352.contigs.RAST.CDS.325 | -
LPLIPAL2E180: Lysophospholipase L2 (2-acylglycerophosphoethanolamine, n-C18:0) | 2-Acyl-sn-glycero-3-phosphoethanolamine (n-C18:0) + H2O -> sn-Glycero-3-phosphoethanolamine + H+ + octadecanoate (n-C18:0) | cytosol | 3.1.1.5 | ERR2221352.contigs.RAST.CDS.325 | -
LPLIPAL2E181: Lysophospholipase L2 (2-acylglycerophosphoethanolamine, n-C18:1) | 2-Acyl-sn-glycero-3-phosphoethanolamine (n-C18:1) + H2O -> sn-Glycero-3-phosphoethanolamine + H+ + octadecenoate (n-C18:1) | cytosol | 3.1.1.5 | ERR2221352.contigs.RAST.CDS.325 | -
LPLIPAL2G120: Lysophospholipase L2 (2-acylglycerophosphoglycerol, n-C12:0) | 2-Acyl-sn-glycero-3-phosphoglycerol (n-C12:0) + H2O -> laurate + Glycerophosphoglycerol + H+ | cytosol | 3.1.1.5 | ERR2221352.contigs.RAST.CDS.325 | -
LPLIPAL2G140: Lysophospholipase L2 (2-acylglycerophosphoglycerol, n-C14:0) | 2-Acyl-sn-glycero-3-phosphoglycerol (n-C14:0) + H2O -> Glycerophosphoglycerol + H+ + tetradecanoate (n-C14:0) | cytosol | 3.1.1.5 | ERR2221352.contigs.RAST.CDS.325 | -
LPLIPAL2G141: Lysophospholipase L2 (2-acylglycerophosphoglycerol, n-C14:1) | 2-Acyl-sn-glycero-3-phosphoglycerol (n-C14:1) + H2O -> Glycerophosphoglycerol + H+ + tetradecenoate (n-C14:1) | cytosol | 3.1.1.5 | ERR2221352.contigs.RAST.CDS.325 | -
LPLIPAL2G160: Lysophospholipase L2 (2-acylglycerophosphoglycerol, n-C16:0) | 2-Acyl-sn-glycero-3-phosphoglycerol (n-C16:0) + H2O -> Glycerophosphoglycerol + H+ + Hexadecanoate (n-C16:0) | cytosol | 3.1.1.5 | ERR2221352.contigs.RAST.CDS.325 | -
LPLIPAL2G161: Lysophospholipase L2 (2-acylglycerophosphoglycerol, n-C16:1) | 2-Acyl-sn-glycero-3-phosphoglycerol (n-C16:1) + H2O -> Glycerophosphoglycerol + H+ + Hexadecenoate (n-C16:1) | cytosol | 3.1.1.5 | ERR2221352.contigs.RAST.CDS.325 | -
LPLIPAL2G180: Lysophospholipase L2 (2-acylglycerophosphoglycerol, n-C18:0) | 2-Acyl-sn-glycero-3-phosphoglycerol (n-C18:0) + H2O -> Glycerophosphoglycerol + H+ + octadecanoate (n-C18:0) | cytosol | 3.1.1.5 | ERR2221352.contigs.RAST.CDS.325 | -
LPLIPAL2G181: Lysophospholipase L2 (2-acylglycerophosphoglycerol, n-C18:1) | 2-Acyl-sn-glycero-3-phosphoglycerol (n-C18:1) + H2O -> Glycerophosphoglycerol + H+ + octadecenoate (n-C18:1) | cytosol | 3.1.1.5 | ERR2221352.contigs.RAST.CDS.325 | -